Pathway: RNA polymerase - Chryseobacterium sp. POL2
KEGG pathway chrp03020
Organism: Chryseobacterium sp. POL2 (Prokaryotes > Bacteria > Bacteroidota > Chryseobacterium)
Derived from the reference map by orthology, which does not show that the pathway is active here.
Only part of this genome's gene assignments is listed here.
Class: Genetic Information Processing > Transcription

Genes
* rpoB (G6R40_07275): DNA-directed RNA polymerase subunit beta [K03043; EC 2.7.7.6]
* rpoC (G6R40_07270): DNA-directed RNA polymerase subunit beta' [K03046; EC 2.7.7.6]
